Model Exported from COBRA Toolbox (hongzhonglu/yeast_GEM_multi_omics_analysis): Transport [erm, er]
Organism: Saccharomyces cerevisiae S288C
5 reactions and 1 gene.

reaction | equation | compartment | EC | gene rule | PMID
lignoceric acid transport, ER membrane-ER | lignoceric acid (s_2869) <-> lignoceric acid (s_1085) | cytoplasm | - | - | -
cerotic acid transport, ER membrane-ER | cerotic acid (s_2870) <-> cerotic acid (s_0507) | cytoplasm | - | - | -
ergosterol transport, ER-ER membrane | ergosterol (s_0667) <-> ergosterol (s_3441) | cytoplasm | - | - | -
phosphate transport, ER-ER membrane | phosphate (s_1323) -> phosphate (s_2966) | cytoplasm | - | - | -
Probable ATP-dependent permease | cholesterol (s_3787) <-> cholesterol (s_3788) | cytoplasm | - | ADP1 | -